MAG1 (Sahak212/metabolic_models): 1,5-anhydrofructose degradation
Organism: an organism or community that the file does not name
6 reactions and 2 genes.

- D-glucose-6-phosphate <-> D-fructose-6-phosphate in the cytosol. D-glucose-6-phosphate aldose-ketose-isomerase (EC 5.3.1.9), encoded by gnl_Prokka_MAG1_2_52762_51428.
- D-mannose-6-phosphate <-> D-fructose-6-phosphate in the cytosol. D-mannose-6-phosphate aldose-ketose-isomerase (EC 5.3.1.8), encoded by gnl_Prokka_MAG1_2_58798_60144.
- beta-D-Glucose 6-phosphate <-> D-fructose-6-phosphate in the cytosol. beta-D-Glucose 6-phosphate ketol-isomerase (EC 5.3.1.9), encoded by gnl_Prokka_MAG1_2_52762_51428.
- D-glucose-6-phosphate <-> beta-D-Glucose 6-phosphate in the cytosol. alpha-D-Glucose 6-phosphate ketol-isomerase (EC 5.3.1.9), encoded by gnl_Prokka_MAG1_2_52762_51428.
- D-mannose-6-phosphate <-> 6-O-phosphonato-beta-D-fructofuranose in the cytosol. D-mannose-6-phosphate aldose-ketose-isomerase (EC 5.3.1.8), encoded by gnl_Prokka_MAG1_2_58798_60144.
- 6-O-phosphonato-alpha-D-glucopyranose <-> 6-O-phosphonato-beta-D-fructofuranose in the cytosol. alpha-D-Glucose 6-phosphate ketol-isomerase (EC 5.3.1.9), encoded by gnl_Prokka_MAG1_2_52762_51428.